Tryptophan metabolism in Lactobacillus ruminis SPM0211
Subsystem of AGORA2 Lactobacillus ruminis SPM0211, a genome-scale metabolic model of Lactobacillus ruminis SPM0211, version 2.01. It holds 11 reactions and 13 genes.
Reactions are grouped by the subsystem they have in other AGORA2 strains.

reaction | equation | compartment | EC | gene rule | PMID
Acetyl Coenzyme A C-Acetyltransferase | 2 Acetyl-CoA <=> Acetoacetyl-CoA + CoA | cytoplasm | 2.3.1.9 | - | -
anthranilate synthase | chorismate + L-glutamine => anthranilate + L-glutamate + H+ + Pyruvate | cytoplasm | 4.1.3.27 | 1040964.3.58_1.peg | -
anthranilate phosphoribosyltransferase | anthranilate + 5-Phospho-alpha-D-ribose 1-diphosphate => Diphosphate + N-(5-Phospho-D-ribosyl)anthranilate | cytoplasm | 2.4.2.18 | 1040964.3.59_5.peg | -
phosphoribosylanthranilate isomerase | N-(5-Phospho-D-ribosyl)anthranilate <=> 1-(2-Carboxyphenylamino)-1-deoxy-D-ribulose 5-phosphate | cytoplasm | 5.3.1.24 | 1040964.3.61_6.peg | -
indole-3-glycerol-phosphate synthase | 1-(2-Carboxyphenylamino)-1-deoxy-D-ribulose 5-phosphate + H+ => C-(3-Indolyl)-glycerol 3-phosphate + CO2 + H2O | cytoplasm | 4.1.1.48 | 1040964.3.60_9.peg | -
tryptophan synthase (indoleglycerol phosphate) | C-(3-Indolyl)-glycerol 3-phosphate + L-serine => Glyceraldehyde 3-phosphate + H2O + L-tryptophan | cytoplasm | 4.2.1.20 | 1040964.3.62_11.peg or 1040964.3.63_10.peg | -
(1S,2R)-1-C-(indol-3-yl)glycerol 3-phosphate | C-(3-Indolyl)-glycerol 3-phosphate <=> Glyceraldehyde 3-phosphate + Indole | cytoplasm | 4.2.1.20 | LRU_RS00355 and LRU_RS00360 | -
tryptophan synthase (indole) | Indole + L-serine => H2O + L-tryptophan | cytoplasm | 4.2.1.122, 4.2.1.20 | LRU_RS00355 and LRU_RS00360 | -
anthranilate synthase 2 | chorismate + Ammonium => anthranilate + H2O + H+ + Pyruvate | cytoplasm | 4.1.3.27 | (LRU_RS00325 or LRU_RS00330) and LRU_RS00335 | -
5-(2-Formylethyl)-4,6-dihydroxypicolinate: NADP+ Oxidoreductase | 5-(beta-Formylethyl)-4,6-dihydroxypicolinate + H2O + NADP+ <=> 5-(beta-Carboxyethyl)-4,6-dihydroxypicolinate + 2 H+ + NADPH | cytoplasm | - | LRU_RS00560 or WP_003693695.1 | -
5-(2-Formylethyl)-4,6-dihydroxypicolinate: NAD+ Oxidoreductase | 5-(beta-Formylethyl)-4,6-dihydroxypicolinate + H2O + NAD+ <=> 5-(beta-Carboxyethyl)-4,6-dihydroxypicolinate + 2 H+ + NADH | cytoplasm | - | LRU_RS00560 or WP_003693695.1 | -